Transport in an organism or community that the file does not name
Subsystem of Methanobrevibacter_SEED_model (itsamit/Type-2-diabetes), a genome-scale metabolic model of an organism or community that the file does not name. It holds 79 reactions and 8 genes.
The model file names no subsystems; reactions are grouped by the subsystem or pathway that their identifiers have in BiGG, VMH, KEGG or MetaCyc, so a group may be only a fragment of its pathway.

1. Lead (Pb+2) ABC transporter (rxn10344_c0)
   H2O [cytosol_0] + ATP [cytosol_0] + Pb [cytosol_0] → ADP [cytosol_0] + Phosphate [cytosol_0] + H+ [cytosol_0] + Pb [extracellular_0]
   Genes: fig|6666666.858544.peg.1155 or fig|6666666.858544.peg.1128

2. Na plus Proline L symporter (rxn05221_c0)
   L-Proline [extracellular_0] + Na+ [extracellular_0] ⇌ L-Proline [cytosol_0] + Na+ [cytosol_0]
   Genes: fig|6666666.858544.peg.392

3. Cadmium translocating P type ATPase (rxn05516_c0), EC 3.6.3.3, 3.6.3.46, 3.A.3.-.-
   H2O [cytosol_0] + ATP [cytosol_0] + Cd2+ [cytosol_0] → ADP [cytosol_0] + Phosphate [cytosol_0] + H+ [cytosol_0] + Cd2+ [extracellular_0]
   Genes: fig|6666666.858544.peg.1128 or fig|6666666.858544.peg.1155

4. H2Ot5 (rxn05319_c0)
   H2O [cytosol_0] → H2O [extracellular_0]
   Genes: unknown gene

5. Ammonia transport via diffusion (rxn05466_c0)
   NH3 [extracellular_0] ⇌ NH3 [cytosol_0]
   Genes: fig|6666666.858544.peg.237

6. Mg2 plus importing ATPase (rxn10571_c0), EC 3.6.3.2, 7.2.2.m
   H2O [cytosol_0] + ATP [cytosol_0] + Mg [extracellular_0] → ADP [cytosol_0] + Phosphate [cytosol_0] + H+ [cytosol_0] + Mg [cytosol_0]
   Genes: unknown gene

7. ATP phosphohydrolase ferric ion transporting (rxn05195_c0), EC 3.6.3.30, 7.2.2.e
   H2O [cytosol_0] + ATP [cytosol_0] + fe3 [extracellular_0] → ADP [cytosol_0] + Phosphate [cytosol_0] + H+ [cytosol_0] + fe3 [cytosol_0]
   Genes: unknown gene

8. Mercury (Hg+2) ABC transporter (rxn10343_c0)
   H2O [cytosol_0] + ATP [cytosol_0] + Hg2+ [cytosol_0] → ADP [cytosol_0] + Phosphate [cytosol_0] + H+ [cytosol_0] + Hg2+ [extracellular_0]
   Genes: fig|6666666.858544.peg.1155 or fig|6666666.858544.peg.1128

9. Hypoxanthine ion-coupled transport (rxn05201_c0)
   H+ [extracellular_0] + HYXN [extracellular_0] ⇌ H+ [cytosol_0] + HYXN [cytosol_0]
   Genes: fig|6666666.858544.peg.1736

10. Biotin ABC transporter (rxn05223_c0)
   H2O [cytosol_0] + ATP [cytosol_0] + BIOT [extracellular_0] → ADP [cytosol_0] + Phosphate [cytosol_0] + H+ [cytosol_0] + BIOT [cytosol_0]
   Genes: fig|6666666.858544.peg.434

11. O2 transport via diffusion (rxn05468_c0)
   O2 [extracellular_0] ⇌ O2 [cytosol_0]
   Genes: unknown gene

12. Uracil permease (rxn05197_c0), EC 2.A.40.-.-
   H+ [extracellular_0] + Uracil [extracellular_0] ⇌ H+ [cytosol_0] + Uracil [cytosol_0]
   Genes: fig|6666666.858544.peg.403

13. ATP phosphohydrolase polar amino acid importing (rxn05155_c0), EC 3.6.3.21, 7.4.2.1
   H2O [cytosol_0] + ATP [cytosol_0] + L-Glutamine [extracellular_0] → ADP [cytosol_0] + Phosphate [cytosol_0] + L-Glutamine [cytosol_0] + H+ [cytosol_0]
   Genes: fig|6666666.858544.peg.807

14. CO2 transporter via diffusion (rxn05467_c0)
   CO2 [extracellular_0] ⇌ CO2 [cytosol_0]
   Genes: unknown gene

15. D-glucosamine transport via PEP:Pyr PTS (rxn05569_c0)
   GLUM [extracellular_0] + Phosphoenolpyruvate [cytosol_0] → D-Glucosamine phosphate [cytosol_0] + Pyruvate [cytosol_0]
   Genes: unknown gene

16. zinc transport via ABC system (rxn05150_c0), EC 3.A.1.15.-, 7.2.2.s
   Zn2+ [extracellular_0] + H2O [cytosol_0] + ATP [cytosol_0] → H+ [cytosol_0] + Phosphate [cytosol_0] + ADP [cytosol_0] + Zn2+ [cytosol_0]
   Genes: unknown gene

17. L-tryptophan transport in via proton symport (rxn05663_c0), EC 2.A.3.1.-
   H+ [extracellular_0] + L-Tryptophan [extracellular_0] → H+ [cytosol_0] + L-Tryptophan [cytosol_0]
   Genes: unknown gene

18. L-arabinose transport via ABC system (rxn10822_c0)
   H2O [cytosol_0] + ATP [cytosol_0] + D-Arabinose [extracellular_0] → ADP [cytosol_0] + Phosphate [cytosol_0] + H+ [cytosol_0] + D-Arabinose [cytosol_0]
   Genes: unknown gene

19. monosaccharide transporting ATPase (rxn05549_c0), EC 3.6.3.17
   ATP [cytosol_0] + H2O [cytosol_0] + Thyminose [extracellular_0] → H+ [cytosol_0] + Phosphate [cytosol_0] + Thyminose [cytosol_0] + ADP [cytosol_0]
   Genes: unknown gene

20. Cobinamide transport via ABC system (rxn10449_c0), EC 7.6.2.g
   ATP [cytosol_0] + Cobinamide [extracellular_0] + H2O [cytosol_0] → ADP [cytosol_0] + Phosphate [cytosol_0] + H+ [cytosol_0] + Cobinamide [cytosol_0]
   Genes: unknown gene

21. Pyridoxal transport (rxn12666_c0)
   Pyridoxal [extracellular_0] → Pyridoxal [cytosol_0]
   Genes: unknown gene

22. Dipeptide transport via ABC system (gly-asn) (rxn05546_c0), EC 3.A.1.5.-
   ATP [cytosol_0] + H2O [cytosol_0] + gly-asn-L [extracellular_0] → Phosphate [cytosol_0] + H+ [cytosol_0] + gly-asn-L [cytosol_0] + ADP [cytosol_0]
   Genes: unknown gene

23. INSt2r (rxn05316_c0)
   Inosine [extracellular_0] + H+ [extracellular_0] → Inosine [cytosol_0] + H+ [cytosol_0]
   Genes: unknown gene

24. Transport of cytidine extracellular (rxn05198_c0)
   H+ [extracellular_0] + Cytidine [extracellular_0] → Cytidine [cytosol_0] + H+ [cytosol_0]
   Genes: unknown gene

25. chlorideion transport out via diffusion (rxn10473_c0)
   Cl- [extracellular_0] → Cl- [cytosol_0]
   Genes: unknown gene

26. SERt2 (rxn05307_c0), EC 2.A.42.-.-
   H+ [extracellular_0] + L-Serine [extracellular_0] → L-Serine [cytosol_0] + H+ [cytosol_0]
   Genes: unknown gene

27. Fatty acid permease (rxn13160_c0)
   ddca [extracellular_0] → ddca [cytosol_0]
   Genes: unknown gene

28. potassium transport out via proton antiport (rxn05596_c0), EC 2.A.37.-.-
   H+ [cytosol_0] + K+ [extracellular_0] → H+ [extracellular_0] + K+ [cytosol_0]
   Genes: unknown gene

29. oligopeptide transporting ATPase (rxn05544_c0), EC 3.6.3.23, 3.A.1.5.-
   H2O [cytosol_0] + ATP [cytosol_0] + Ala-Leu [extracellular_0] → H+ [cytosol_0] + Phosphate [cytosol_0] + Ala-Leu [cytosol_0] + ADP [cytosol_0]
   Genes: unknown gene

30. Octadecanoate transport via proton symport (rxn10161_c0)
   ocdca [extracellular_0] + H+ [extracellular_0] → ocdca [cytosol_0] + H+ [cytosol_0]
   Genes: unknown gene

31. nonpolar amino acid transporting ATPase (rxn05168_c0), EC 3.6.3.22
   H2O [cytosol_0] + L-Valine [extracellular_0] + ATP [cytosol_0] → L-Valine [cytosol_0] + H+ [cytosol_0] + Phosphate [cytosol_0] + ADP [cytosol_0]
   Genes: unknown gene

32. dTMP transport in/out via proton symport (rxn05679_c0)
   H+ [extracellular_0] + dTMP [extracellular_0] → dTMP [cytosol_0] + H+ [cytosol_0]
   Genes: unknown gene

33. cobalt transport in/out via permease (no H+) (rxn10474_c0)
   Co2+ [extracellular_0] → Co2+ [cytosol_0]
   Genes: unknown gene

34. rxn11334 (rxn11334_c0)
   H+ [cytosol_0] + Nicotinamide [cytosol_0] → Nicotinamide [extracellular_0] + H+ [extracellular_0]
   Genes: unknown gene

35. ATP phosphohydrolase polar amino acid importing (rxn05151_c0), EC 3.6.3.21
   ATP [cytosol_0] + H2O [cytosol_0] + L-Lysine [extracellular_0] → H+ [cytosol_0] + Phosphate [cytosol_0] + L-Lysine [cytosol_0] + ADP [cytosol_0]
   Genes: unknown gene

36. spermidine transport via ABC system (rxn05175_c0), EC 3.6.3.31
   Spermidine [extracellular_0] + ATP [cytosol_0] + H2O [cytosol_0] → ADP [cytosol_0] + Spermidine [cytosol_0] + Phosphate [cytosol_0] + H+ [cytosol_0]
   Genes: unknown gene

37. D-Glucosamine 6-phosphate transport via proton symport (rxn12617_c0)
   D-Glucosamine phosphate [extracellular_0] + H+ [extracellular_0] → D-Glucosamine phosphate [cytosol_0] + H+ [cytosol_0]
   Genes: unknown gene

38. Dipeptide transport via ABC system (met-ala) (rxn05536_c0), EC 3.A.1.5.-
   H2O [cytosol_0] + met-L-ala-L [extracellular_0] + ATP [cytosol_0] → ADP [cytosol_0] + met-L-ala-L [cytosol_0] + H+ [cytosol_0] + Phosphate [cytosol_0]
   Genes: unknown gene

39. Gly-Leu ABC transporters (rxn12849_c0), EC 3.A.1.5.-
   Gly-Leu [extracellular_0] + H2O [cytosol_0] + ATP [cytosol_0] → ADP [cytosol_0] + Gly-Leu [cytosol_0] + H+ [cytosol_0] + Phosphate [cytosol_0]
   Genes: unknown gene

40. Trimetaphosphate transport in via proton symport (rxn05722_c0)
   Thiamine phosphate [extracellular_0] + H+ [extracellular_0] → Thiamine phosphate [cytosol_0] + H+ [cytosol_0]
   Genes: unknown gene

41. ATP phosphohydrolase glycerol 3 phosphate importing (rxn05158_c0), EC 3.6.3.20, 7.6.2.j
   H2O [cytosol_0] + ATP [cytosol_0] + Glycerol-3-phosphate [extracellular_0] → ADP [cytosol_0] + Glycerol-3-phosphate [cytosol_0] + H+ [cytosol_0] + Phosphate [cytosol_0]
   Genes: unknown gene

42. NADP transporter (rxn13360_c0)
   NADP [extracellular_0] → NADP [cytosol_0]
   Genes: unknown gene

43. manganese transport in via proton symport (rxn05618_c0), EC 2.A.55.-.-
   Mn2+ [extracellular_0] + H+ [extracellular_0] → H+ [cytosol_0] + Mn2+ [cytosol_0]
   Genes: unknown gene

44. oligopeptide transporting ATPase (rxn05539_c0), EC 3.6.3.23, 3.A.1.5.-
   H2O [cytosol_0] + ATP [cytosol_0] + Cys-Gly [extracellular_0] → Cys-Gly [cytosol_0] + H+ [cytosol_0] + Phosphate [cytosol_0] + ADP [cytosol_0]
   Genes: unknown gene

45. riboflavin transport in via proton symport (rxn05645_c0)
   H+ [extracellular_0] + Riboflavin [extracellular_0] → H+ [cytosol_0] + Riboflavin [cytosol_0]
   Genes: unknown gene

46. Dephospho-CoA transporter (rxn13781_c0)
   Dephospho-CoA [extracellular_0] + 2 H+ [extracellular_0] → Dephospho-CoA [cytosol_0] + 2 H+ [cytosol_0]
   Genes: unknown gene

47. Gly-Try ABC transporters (rxn12851_c0), EC 3.A.1.5.-
   H2O [cytosol_0] + ATP [cytosol_0] + Gly-Tyr [extracellular_0] → Phosphate [cytosol_0] + H+ [cytosol_0] + ADP [cytosol_0] + Gly-Tyr [cytosol_0]
   Genes: unknown gene

48. Menaquinone transport (rxn12664_c0)
   Menaquinone 7 [extracellular_0] → Menaquinone 7 [cytosol_0]
   Genes: unknown gene

49. Glucose-6-phosphate transport via phosphate antiport (rxn05563_c0)
   2 Phosphate [cytosol_0] + D-glucose-6-phosphate [extracellular_0] → 2 Phosphate [extracellular_0] + D-glucose-6-phosphate [cytosol_0]
   Genes: unknown gene

50. ATP phosphohydrolase polar amino acid importing (rxn05154_c0), EC 3.6.3.21, 3.A.1.3.-
   ATP [cytosol_0] + H2O [cytosol_0] + L-Arginine [extracellular_0] → Phosphate [cytosol_0] + H+ [cytosol_0] + ADP [cytosol_0] + L-Arginine [cytosol_0]
   Genes: unknown gene

51. M-diaminopimelic acid ABC transport (rxn10145_c0), EC 7.4.2.-
   H2O [cytosol_0] + ATP [cytosol_0] + meso-2,6-Diaminopimelate [extracellular_0] → H+ [cytosol_0] + Phosphate [cytosol_0] + ADP [cytosol_0] + meso-2,6-Diaminopimelate [cytosol_0]
   Genes: unknown gene

52. Gly-Phe ABC transporters (rxn12850_c0), EC 3.A.1.5.-
   Gly-Phe [extracellular_0] + ATP [cytosol_0] + H2O [cytosol_0] → Gly-Phe [cytosol_0] + ADP [cytosol_0] + H+ [cytosol_0] + Phosphate [cytosol_0]
   Genes: unknown gene

53. sulfate transport in via proton symport (rxn05651_c0), EC 2.A.53.-.-
   Sulfate [extracellular_0] + H+ [extracellular_0] → H+ [cytosol_0] + Sulfate [cytosol_0]
   Genes: unknown gene

54. ATP-dependent permease AUS1 (rxn12860_c0)
   Lanosterol [extracellular_0] → Lanosterol [cytosol_0]
   Genes: unknown gene

55. oxidized glutathione irreversible uniport (rxn09677_c0)
   Oxidized glutathione [extracellular_0] → Oxidized glutathione [cytosol_0]
   Genes: unknown gene

56. oligopeptide transporting ATPase (rxn05543_c0), EC 3.6.3.23, 3.A.1.5.-
   H2O [cytosol_0] + ATP [cytosol_0] + Ala-His [extracellular_0] → H+ [cytosol_0] + Phosphate [cytosol_0] + Ala-His [cytosol_0] + ADP [cytosol_0]
   Genes: unknown gene

57. nonpolar amino acid transporting ATPase (rxn05179_c0), EC 3.6.3.22
   ATP [cytosol_0] + L-Isoleucine [extracellular_0] + H2O [cytosol_0] → ADP [cytosol_0] + H+ [cytosol_0] + Phosphate [cytosol_0] + L-Isoleucine [cytosol_0]
   Genes: unknown gene

58. phosphate transport inout via three Na plus symporter (rxn05313_c0), EC 2.A.58.-.-
   Phosphate [cytosol_0] + 3 Na+ [cytosol_0] → Phosphate [extracellular_0] + 3 Na+ [extracellular_0]
   Genes: unknown gene

59. Nucleoside transport (GTP) (rxn12663_c0)
   GTP [extracellular_0] → GTP [cytosol_0]
   Genes: unknown gene

60. Heme transport via ABC system (rxn05148_c0)
   Heme [extracellular_0] + ATP [cytosol_0] + H2O [cytosol_0] → ADP [cytosol_0] + Heme [cytosol_0] + Phosphate [cytosol_0] + H+ [cytosol_0]
   Genes: unknown gene

61. S adenosylmethionine permease SAM3 (rxn09696_c0)
   H+ [extracellular_0] + S-Adenosyl-L-methionine [extracellular_0] → H+ [cytosol_0] + S-Adenosyl-L-methionine [cytosol_0]
   Genes: unknown gene

62. Octadecenoate (n-C18:1) transport in via uniport (rxn09668_c0)
   octadecenoate [extracellular_0] → octadecenoate [cytosol_0]
   Genes: unknown gene

63. Tetradecanoate transport via proton symport (rxn10163_c0)
   H+ [extracellular_0] + Myristic acid [extracellular_0] → H+ [cytosol_0] + Myristic acid [cytosol_0]
   Genes: unknown gene

64. citrate-Ca2+:H+ symporter (rxn05213_c0)
   Citrate [extracellular_0] + Ca2+ [extracellular_0] + H+ [extracellular_0] → Citrate [cytosol_0] + Ca2+ [cytosol_0] + H+ [cytosol_0]
   Genes: unknown gene

65. folate transport via proton simport (rxn05255_c0)
   H+ [extracellular_0] + Folate [extracellular_0] → Folate [cytosol_0] + H+ [cytosol_0]
   Genes: unknown gene

66. Formate0_TRANSPORTER (rxn_Formate_TRANSPORTER_e0)
   Formate [extracellular_0] → Formate [cytosol_0]

67. Acetate0_TRANSPORTER (rxn_Acetate_TRANSPORTER_e0)
   Acetate [extracellular_0] ⇌ Acetate [cytosol_0]

68. Bicarbonate0_TRANSPORTER (rxn_Bicarbonate_TRANSPORTER_e0)
   H2CO3 [extracellular_0] → H2CO3 [cytosol_0]

69. Fumarate0_TRANSPORTER (rxn_Fumarate_TRANSPORTER_e0)
   Fumarate [extracellular_0] ⇌ Fumarate [cytosol_0]

70. H2S0_TRANSPORTER (rxn_H2S_TRANSPORTER_e0)
   H2S [extracellular_0] → H2S [cytosol_0]

71. Formaldehyde0_TRANSPORTER (rxn_Formaldehyde_TRANSPORTER_e0)
   Formaldehyde [extracellular_0] ⇌ Formaldehyde [cytosol_0]

72. beta-Alanine0_TRANSPORTER (rxn_beta_Alanine_TRANSPORTER_e0)
   beta-Alanine [extracellular_0] ⇌ beta-Alanine [cytosol_0]

73. 4--1-D-Ribitylamino-5-aminouracil0_TRANSPORTER (rxn_DRA_TRANSPORTER_e0)
   4--1-D-Ribitylamino-5-aminouracil [extracellular_0] ⇌ 4--1-D-Ribitylamino-5-aminouracil [cytosol_0]

74. Ca2+0_TRANSPORTER (rxn_Ca_TRANSPORTER_e0)
   Ca2+ [extracellular_0] → Ca2+ [cytosol_0]

75. rxn cpd00644 TRANSPORTER (rxn_cpd00644_TRANSPORTER_e0)
   PAN [extracellular_0] ⇌ PAN [cytosol_0]

76. rxn cpd00107 TRANSPORTER (rxn_cpd00107_TRANSPORTER_e0)
   L-Leucine [extracellular_0] ⇌ L-Leucine [cytosol_0]

77. rxn cpd00071 TRANSPORTER (rxn_cpd00071_TRANSPORTER_e0)
   Acetaldehyde [extracellular_0] ⇌ Acetaldehyde [cytosol_0]

78. Copper transport via ABC system (rxn10481_c0)
   H2O [cytosol_0] + ATP [cytosol_0] + Cu2+ [extracellular_0] → ADP [cytosol_0] + Phosphate [cytosol_0] + Cu2+ [cytosol_0] + H+ [cytosol_0]
   Genes: fig|6666666.858544.peg.1128 or fig|6666666.858544.peg.1155

79. Copper transporting ATPase (rxn05528_c0), EC 3.6.3.-, 3.6.3.4, 3.A.3.-.-
   H2O [cytosol_0] + ATP [cytosol_0] + Cu2+ [cytosol_0] → ADP [cytosol_0] + Phosphate [cytosol_0] + Cu2+ [extracellular_0] + H+ [cytosol_0]
   Genes: fig|6666666.858544.peg.1128 or fig|6666666.858544.peg.1155